Pathway: Oxidative phosphorylation - Allobosea sp. NBC_00550
KEGG pathway bow00190
Organism: Allobosea sp. NBC_00550 (Prokaryotes > Bacteria > Alphaproteobacteria > Allobosea)
The steps and any description are KEGG's general ones. This genome's genes are matched to them by orthology.
Only part of this genome's gene assignments is listed here.
Class: Metabolism > Energy metabolism

## Reactions
- Succinate + Quinone => Fumarate + Hydroquinone. Quinone + Succinate <=> Hydroquinone + Fumarate (R02164, EC 1.3.5.1). Catalysed by succinate dehydrogenase flavoprotein subunit: sdhA (NWE53_17935); succinate dehydrogenase cytochrome b subunit: sdhC (NWE53_17945); succinate dehydrogenase membrane anchor subunit: sdhD (NWE53_17940).
- Ubiquinone + NADH + H+ => Ubiquinol + NAD+. Ubiquinone + NADH + H+ + 4 H+ <=> Ubiquinol + NAD+ + 4 H+ (R11945, EC 7.1.1.2). Catalysed by NADH-quinone oxidoreductase subunit A: NWE53_06955; NADH-quinone oxidoreductase subunit D: NWE53_06935; NADH-quinone oxidoreductase subunit E: nuoE (NWE53_06930); NADH-quinone oxidoreductase subunit F: nuoF (NWE53_06925); NADH-quinone oxidoreductase subunit G: nuoG (NWE53_06915); NADH-quinone oxidoreductase subunit H: nuoH (NWE53_06910); NADH-quinone oxidoreductase subunit I: nuoI (NWE53_06900); NADH-quinone oxidoreductase subunit J: NWE53_06895; NADH-quinone oxidoreductase subunit K: nuoK (NWE53_06890); NADH-quinone oxidoreductase subunit L: nuoL (NWE53_06885); NADH-quinone oxidoreductase subunit N: nuoN (NWE53_06875).

## Other genes on the map
- ccoN (NWE53_24230): cytochrome c oxidase cbb3-type subunit I [K00404; EC 7.1.1.9]
- ccoN (NWE53_28575): cytochrome c oxidase cbb3-type subunit I [K00404; EC 7.1.1.9]
- ccoO (NWE53_24235): cytochrome c oxidase cbb3-type subunit II [K00405]
- ccoO (NWE53_28570): cytochrome c oxidase cbb3-type subunit II [K00405]
- ccoP (NWE53_24245): cytochrome c oxidase cbb3-type subunit III [K00406]
- ccoP (NWE53_28560): cytochrome c oxidase cbb3-type subunit III [K00406]
- NWE53_28565: cbb3-type cytochrome c oxidase subunit 3 [K00407]
- petA (NWE53_11480): ubiquinol-cytochrome c reductase iron-sulfur subunit [K00411; EC 7.1.1.8]
- NWE53_11475: cytochrome b/b6 [K00412]
- NWE53_11470: cytochrome c1 [K00413]
- cydB (NWE53_26365): cytochrome bd ubiquinol oxidase subunit II [K00426; EC 7.1.1.7]
- ppa (NWE53_17970): inorganic pyrophosphatase [K01507; EC 3.6.1.1]
- NWE53_26285: F0F1 ATP synthase subunit C [K02110]
- atpA (NWE53_21780): F-type H+/Na+-transporting ATPase subunit alpha [K02111; EC 7.1.2.2, 7.2.2.1]
- atpD (NWE53_21790): F-type H+/Na+-transporting ATPase subunit beta [K02112; EC 7.1.2.2, 7.2.2.1]
- NWE53_26225: heme o synthase [K02257; EC 2.5.1.141]
- ctaD (NWE53_11405): cytochrome c oxidase subunit I [K02274; EC 7.1.1.9]
- ctaD (NWE53_26230): cytochrome c oxidase subunit I [K02274; EC 7.1.1.9]
- cyoA (NWE53_07200): cytochrome o ubiquinol oxidase subunit II [K02297; EC 7.1.1.3]
- cyoB (NWE53_07195): cytochrome o ubiquinol oxidase subunit I [K02298; EC 7.1.1.3]
- cyoC (NWE53_07190): cytochrome o ubiquinol oxidase subunit III [K02299]
- cyoD (NWE53_07185): cytochrome o ubiquinol oxidase subunit IV [K02300]
- NWE53_11395: cytochrome c family protein [K08738]
- ppk2 (NWE53_06135): polyphosphate kinase [K22468; EC 2.7.4.34]
- ppk2 (NWE53_14135): polyphosphate kinase [K22468; EC 2.7.4.34]

## Modules complete in this genome
- Cytochrome c oxidase, cbb3-type (M00156)
- NADH:quinone oxidoreductase, prokaryotes (M00144)
- Succinate dehydrogenase, prokaryotes (M00149)
- Cytochrome bc1 complex respiratory unit (M00151)
- Cytochrome c oxidase, prokaryotes (M00155)
- Cytochrome o ubiquinol oxidase (M00417)
- F-type ATPase, prokaryotes and chloroplasts (M00157)
